Vitamin B12 metabolism in Mycobacterium abscessus 5S 0421
Subsystem of AGORA2 Mycobacterium abscessus 5S 0421, a genome-scale metabolic model of Mycobacterium abscessus 5S 0421, version 2.01. It holds 31 reactions and 23 genes.
Reactions are grouped by the subsystem they have in other AGORA2 strains.

1. Cobinamide adenyltransferase (CBIAT), EC 2.5.1.17
   ATP + Cobinamide + proton ⇌ Adenosyl cobinamide + triphosphate(5-)  (cytoplasm)
   Genes: HK04_RS12830

2. Adenosyl cobinamide kinase (ADOCBIK), EC 2.7.1.156
   Adenosyl cobinamide + ATP → Adenosyl cobinamide phosphate + ADP + proton  (cytoplasm)
   Genes: HK04_RS20010

3. Adenosyl cobinamide phosphate guanyltransferase (ACBIPGT), EC 2.7.1.156
   Adenosyl cobinamide phosphate + GTP + proton → Adenosine-GDP-cobinamide + Diphosphate  (cytoplasm)
   Genes: 1001729.3.1112_35.peg

4. Adenosylcobalamin 5-phosphate synthase (ADOCBLS), EC 3.1.3.73
   Adenosine-GDP-cobinamide + N1-(alpha-D-ribosyl)-5,6-dimethylbenzimidazole → Adenosylcobalamin + GMP + proton  (cytoplasm)
   Genes: 1001729.3.1110_37.peg

5. Adenosyl cobinamide kinase (GTP) (ADOCBIK2), EC 2.7.1.156
   Adenosyl cobinamide + GTP → Adenosyl cobinamide phosphate + GDP + proton  (cytoplasm)
   Genes: HK04_RS20010

6. precorrin-3B C17-methyltransferase (CPC3MT), EC 2.1.1.131
   S-Adenosyl-L-methionine + cobalt-precorrin 3 → S-Adenosyl-L-homocysteine + cobalt-precorrin 4  (cytoplasm)
   Genes: 1001729.3.1296_9.peg

7. S adenosyl L methionine precorrin 1 C methyltransferase (P1CM)
   S-Adenosyl-L-methionine + Precorrin 1 ⇌ S-Adenosyl-L-homocysteine + dihydrosirohydrochlorin  (cytoplasm)
   Genes: HK04_RS12900 or HK04_RS07990

8. S adenosyl L methionine uroporphyrinogen III C methyltransferase (UPP3MT3)
   S-Adenosyl-L-methionine + Uroporphyrinogen III ⇌ S-Adenosyl-L-homocysteine + proton + Precorrin 1  (cytoplasm)
   Genes: HK04_RS07990 or HK04_RS12900

9. precorrin-2 C20-methyltransferase (PC20M), EC 2.1.1.130
   S-Adenosyl-L-methionine + dihydrosirohydrochlorin → S-Adenosyl-L-homocysteine + proton + Precorrin 3 A  (cytoplasm)
   Genes: 1001729.3.1296_9.peg

10. Cobalamin biosynthesis protein CobG (PRE3A), EC 1.14.13.83
   proton + 0.5 O2 + Precorrin 3 A → Precorrin 3B  (cytoplasm)
   Genes: 1001729.3.1298_40.peg

11. precorrin-3B C17-methyltransferase (PC17M), EC 2.1.1.131
   S-Adenosyl-L-methionine + Precorrin 3B → S-Adenosyl-L-homocysteine + 3 proton + Precorrin 4  (cytoplasm)
   Genes: 1001729.3.1296_9.peg

12. precorrin-4 C11-methyltransferase (PC11M), EC 2.1.1.133
   S-Adenosyl-L-methionine + Precorrin 4 → S-Adenosyl-L-homocysteine + proton + Precorrin 5  (cytoplasm)
   Genes: 1001729.3.1294.peg

13. Precorrin 5 <=> Precorrin 6X (R05219), EC 2.1.1.152
   S-Adenosyl-L-methionine + Water + Precorrin 5 → Acetate + S-Adenosyl-L-homocysteine + proton + Precorrin 6A  (cytoplasm)
   Genes: 1001729.3.269.peg

14. precorrin-6A reductase (PC6AR), EC 1.3.1.54
   proton + Nicotinamide adenine dinucleotide phosphate - reduced + Precorrin 6A → Nicotinamide adenine dinucleotide phosphate + Precorrin 6B  (cytoplasm)
   Genes: 1001729.3.1295_15.peg

15. precorrin-6Y C5,15-methyltransferase (decarboxylating) (PC6YM), EC 2.1.1.132
   2 S-Adenosyl-L-methionine + Precorrin 6B → 2 S-Adenosyl-L-homocysteine + Carbon dioxide + 2 proton + Precorrin 8  (cytoplasm)
   Genes: 1001729.3.1293_21_17.peg

16. precorrin-8X methylmutase (PC8XM), EC 5.4.1.2
   proton + Precorrin 8 → Hydrogenobyrinate  (cytoplasm)
   Genes: 1001729.3.1297_25.peg

17. Hydrogenobyrinate  <=> Hydrogenobyrinate a,c diamide (R05224), EC 6.3.5.9, 6.3.5.11
   2 ATP + 2 L-glutamine + Water + Hydrogenobyrinate → 2 ADP + 2 L-glutamate + proton + Hydrogenobyrinate a,c diamide + Diphosphate  (cytoplasm)
   Genes: 1001729.3.2573_27.peg

18. cobaltochelatase (COCHL), EC 6.6.1.2
   ATP + Co2+ + Water + Hydrogenobyrinate a,c diamide → ADP + Cob(II)yrinate a,c diamide + 3 proton + hydrogenphosphate  (cytoplasm)
   Genes: 1001729.3.2575_48_47.peg or 1001729.3.2575_48_47.peg

19. cob(II)yrinic acid a,c-diamide reductase (CYRDAR), EC 1.16.8.1
   2 Cob(II)yrinate a,c diamide + Nicotinamide adenine dinucleotide - reduced → 2 Cob(I)yrinate a,c diamide + proton + Nicotinamide adenine dinucleotide  (cytoplasm)
   Genes: HK04_RS11810

20. cob(I)yrinic acid a,c-diamide adenosyltransferase (CYRDAAT), EC 2.5.1.17
   ATP + Cob(I)yrinate a,c diamide + proton → Adenosyl cobyrinate diamide + triphosphate(5-)  (cytoplasm)
   Genes: 1001729.3.2574_29.peg or 1001729.3.672_31.peg

21. adenosylcobyric acid synthase (glutamine-hydrolysing) (ADCYRS), EC 6.3.5.10
   Adenosyl cobyrinate diamide + 4 ATP + 4 L-glutamine + 4 Water → adenosyl-cobyric acid + 4 ADP + 4 L-glutamate + 4 proton + 4 hydrogenphosphate  (cytoplasm)
   Genes: 1001729.3.2581.peg

22. adenosylcobinamide-phosphate synthase (ADCPS2), EC 6.3.1.10
   adenosyl-cobyric acid + D-1-Aminopropan-2-ol O-phosphate + ATP → Adenosyl cobinamide phosphate + ADP + proton + hydrogenphosphate  (cytoplasm)
   Genes: 1001729.3.1052_33.peg

23. sirohydrochlorin dehydrogenase (NAD) (SHCHD2), EC 1.3.1.76, 2.1.1.107
   dihydrosirohydrochlorin + Nicotinamide adenine dinucleotide → proton + Nicotinamide adenine dinucleotide - reduced + sirohydrochlorin  (cytoplasm)
   Genes: 1001729.3.2560_1_2.peg or 1001729.3.2560_1_2.peg or 1001729.3.3582_2.peg

24. sirohydrochlorin ferrochelatase (SHCHF), EC 2.1.1.107, 1.3.1.76, 4.99.1.4
   Fe2+ + sirohydrochlorin → 3 proton + Siroheme  (cytoplasm)

25. precorrin-6A reductase (CPC6R), EC 1.3.1.54
   cobalt-precorrin 6 + proton + Nicotinamide adenine dinucleotide phosphate - reduced → cobalt-dihydro-precorrin 6 + Nicotinamide adenine dinucleotide phosphate  (cytoplasm)
   Genes: 1001729.3.1295_15.peg

26. precorrin-6Y C5,15-methyltransferase (decarboxylating) (CPC6MT), EC 2.1.1.132
   2 S-Adenosyl-L-methionine + cobalt-dihydro-precorrin 6 → 2 S-Adenosyl-L-homocysteine + Carbon dioxide + cobalt-precorrin 8 + proton  (cytoplasm)
   Genes: 1001729.3.1293_21_17.peg

27. precorrin-8X methylmutase (CPC8MM), EC 5.4.1.2
   cobalt-precorrin 8 ⇌ Cobyrinate  (cytoplasm)
   Genes: 1001729.3.1297_25.peg

28. Cob(II)yrinate a,c-diamide synthase (glutamine-hydrolysing) (CYRDAS), EC 6.3.1.-
   2 ATP + Cobyrinate + 2 L-glutamine + Water → 2 ADP + Cob(II)yrinate a,c diamide + 2 L-glutamate + proton + Diphosphate  (cytoplasm)
   Genes: 1001729.3.2573_27.peg

29. Oxygen Independent coproporphyrinogen-III oxidase (CPPPGO2), EC 1.3.99.22
   2 S-Adenosyl-L-methionine + Coproporphyrinogen III → 2 Carbon dioxide + 2 5-Deoxyadenosine + 2 L-methionine + Protoporphyrinogen IX  (cytoplasm)

30. alpha-ribazole 5-phosphate phosphatase (RZ5PP), EC 3.1.3.-
   N1-(5-Phospho-alpha-D-ribosyl)-5,6-dimethylbenzimidazole + Water → hydrogenphosphate + N1-(alpha-D-ribosyl)-5,6-dimethylbenzimidazole  (cytoplasm)

31. threonine-phosphate decarboxylase (THRPD), EC 4.1.1.81
   proton + L-Threonine O-3-phosphate → D-1-Aminopropan-2-ol O-phosphate + Carbon dioxide  (cytoplasm)
   Genes: 1001729.3.1056.peg